One subsystem of AGORA2 Campylobacter coli 1909, a genome-scale metabolic model of Campylobacter coli 1909, version 2.01: 12 reactions and 19 genes.

1. 2-Hydroxybutyrate:NAD+ Oxidoreductase, EC 1.1.1.27
   2-Hydroxybutyrate + NAD+ ⇌ 2-Oxobutanoate + H+ + NADH  (cytosol)
   Genes: CCO55_RS05720

2. ATP:branched-chain-fatty-acid 1-phosphotransferase
   ATP + H+ + Isobutyrate, 2-Methylpropanoate ⇌ 2-Methylpropanoyl phosphate + ADP  (cytosol)
   Genes: FOC43_RS01210 [WP_002777587.1]

3. 3-Oxopropanoate:NADP+ oxidoreductase (decarboxylating, CoA-acetylating)
   CoA + 3-oxopropanoate + NADP+ ⇌ H+ + Malonyl-CoA + NADPH  (cytosol)
   Genes: FOC43_RS02545 [WP_002779054.1] or CCO55_RS05535

4. Malonyl CoA pyruvate carboxytransferase
   Malonyl-CoA + Pyruvate ⇌ Acetyl-CoA + Oxaloacetate  (cytosol)
   Genes: CCO55_RS04370 or FOC43_RS02125 [WP_002777170.1]

5. 2-Methylcitrate Synthase, EC 2.3.3.5
   H2O + Oxaloacetate + Propanoyl-CoA → 2-methylcitrate(3-) + CoA + H+  (cytosol)
   Genes: CCO55_RS02090

6. 2-methylcitrate dehydratase, EC 4.2.1.79
   2-methylcitrate(3-) → (Z)-but-2-ene-1,2,3-tricarboxylate + H2O  (cytosol)
   Genes: WP_002779146.1 or WP_002782048.1 or CCO55_RS02095

7. 2-methylisocitrate dehydratase, EC 4.2.1.99
   (Z)-but-2-ene-1,2,3-tricarboxylate + H2O → (2S,3R)-3-hydroxybutane-1,2,3-tricarboxylate  (cytosol)

8. methylisocitrate lyase, EC 4.1.3.30
   (2S,3R)-3-hydroxybutane-1,2,3-tricarboxylate ⇌ Pyruvate + Succinate  (cytosol)
   Genes: prpB [WP_002778052.1] or CCO55_RS02085

9. S 2 Methyl 3 oxopropanoyl CoA pyruvate carboxyltransferase
   (S)-methylmalonyl-CoA(5-) + Pyruvate ⇌ Oxaloacetate + Propanoyl-CoA  (cytosol)
   Genes: FOC43_RS02125 [WP_002777170.1] or CCO55_RS04370

10. Phosphate acetyltransferase, EC 2.3.1.8
   phosphate + Propanoyl-CoA → CoA + Propanoyl phosphate  (cytosol)
   Genes: WP_002784232.1 or CCO55_RS01875

11. Propionate kinase, EC 2.7.2.1
   ADP + Propanoyl phosphate ⇌ ATP + Propionate  (cytosol)
   Genes: CCO55_RS01880 or FOC43_RS04170 [WP_002781587.1]

12. Acetate Coenzyme A Ligase (ADP-Forming), EC 6.2.1.13
   ATP + CoA + Propionate → ADP + phosphate + Propanoyl-CoA  (cytosol)
   Genes: unknown gene and (CCO55_RS04200 or WP_002779507.1 or CCO55_RS02080)

Subsystem: Propanoate metabolism